purine ribonucleosides degradation in an organism or community that the file does not name
Subsystem of Rectum.out.p_ctg.gfa.seq.fa.len.circular.fa.179 (ParkinsonLab/ChickenGIT_modeling), a genome-scale metabolic model of an organism or community that the file does not name. It holds 5 reactions and 2 genes.

1. D-Ribose 1,5-phosphomutase (rxn00778_c0), EC 5.4.2.2, 2.7.5.1
   Ribose 1-phosphate <=> ribose-5-phosphate  (cytosol)
   Genes: Rectum_out_p_ctg_gfa_seq_fa_len_circular_544632_543106

2. Deoxyguanosine:orthophosphate ribosyltransferase (rxn01446_c0), EC 2.4.2.2, 2.4.2.4
   Phosphate + Deoxyguanosine <=> deoxyribose-1-phosphate + Guanine  (cytosol)
   Genes: Rectum_out_p_ctg_gfa_seq_fa_len_circular_155510_154311

3. deoxyuridine:orthophosphate 2-deoxy-D-ribosyltransferase (rxn01799_c0), EC 2.4.2.2, 2.4.2.4
   Phosphate + Deoxyuridine <=> Uracil + deoxyribose-1-phosphate  (cytosol)
   Genes: Rectum_out_p_ctg_gfa_seq_fa_len_circular_155510_154311

4. Deoxyinosine:orthophosphate ribosyltransferase (rxn01985_c0), EC 2.4.2.2, 2.4.2.4
   Phosphate + Deoxyinosine <=> deoxyribose-1-phosphate + HYXN  (cytosol)
   Genes: Rectum_out_p_ctg_gfa_seq_fa_len_circular_155510_154311

5. D-Ribose 1,5-phosphomutase (rxn15115_c0), EC 5.4.2.2, 2.7.5.1
   Ribose 1-phosphate <=> alpha-D-Ribose 5-phosphate  (cytosol)
   Genes: Rectum_out_p_ctg_gfa_seq_fa_len_circular_544632_543106